# Glycerophospholipid metabolism - Listeria monocytogenes NE dc2014
KEGG pathway lmok00564
Organism: Listeria monocytogenes NE dc2014 (Prokaryotes > Bacteria > Bacilli > Listeria)
Genes are placed on KEGG's reference pathway by orthology. The organism may not use every step.
Class: Metabolism > Lipid metabolism

Reactions
* Phosphatidate => CDP-diacylglycerol. CTP + Phosphatidate <=> Diphosphate + CDP-diacylglycerol (R01799, EC 2.7.7.41). Catalysed by phosphatidate cytidylyltransferase: CQ02_06770.
* 1,2-Diacyl-sn-glycerol => Phosphatidate. ATP + 1,2-Diacyl-sn-glycerol <=> ADP + Phosphatidate (R02240, EC 2.7.1.107). Catalysed by diacylglycerol kinase (ATP): CQ02_09100.
* Phosphatidylcholine => Choline phosphate + 1,2-Diacyl-sn-glycerol. Phosphatidylcholine + H2O <=> 1,2-Diacyl-sn-glycerol + Choline phosphate (R01312, EC 3.1.4.3). Catalysed by phospholipase C: CQ02_01100.
* sn-Glycero-3-phosphocholine => sn-Glycerol 3-phosphate + Choline. sn-Glycero-3-phosphocholine + H2O <=> Choline + sn-Glycerol 3-phosphate (R01030, EC 3.1.4.46). Catalysed by glycerophosphoryl diester phosphodiesterase: CQ02_03310, CQ02_06655.
* sn-Glycerol 3-phosphate <=> Glycerone phosphate. sn-Glycerol 3-phosphate + NAD+ <=> Glycerone phosphate + NADH + H+ (R00842, EC 1.1.1.94). Catalysed by glycerol-3-phosphate dehydrogenase (NAD(P)+): gpsA (CQ02_10035).
* 1-Acyl-sn-glycerol 3-phosphate => Phosphatidate. Phosphatidate + CoA <=> 1-Acyl-sn-glycerol 3-phosphate + Acyl-CoA (R02241, EC 2.3.1.51). Catalysed by 1-acyl-sn-glycerol-3-phosphate acyltransferase: CQ02_08430.
* sn-Glycerol 1-phosphate => Heptaprenylglyceryl phosphate. sn-Glycerol 1-phosphate + all-trans-Heptaprenyl diphosphate <=> Heptaprenylglyceryl phosphate + Diphosphate (R12699, EC 2.5.1.-). Catalysed by heptaprenylglyceryl phosphate synthase: CQ02_09135.
* Heptaprenylglycerol => Diacetylheptaprenylglycerol. Heptaprenylglycerol + 2 Acetyl-CoA <=> Diacetylheptaprenylglycerol + 2 CoA (R12701, EC 2.3.1.-). Catalysed by heptaprenylglycerol acetyltransferase: CQ02_12590.
* sn-Glycerol 3-phosphate <=> Glycerone phosphate. sn-Glycerol 3-phosphate + NADP+ <=> Glycerone phosphate + NADPH + H+ (R00844, EC 1.1.1.94). Catalysed by glycerol-3-phosphate dehydrogenase (NAD(P)+): gpsA.
* sn-Glycerol 3-phosphate <=> Glycerone phosphate. sn-Glycerol 3-phosphate + FAD <=> Glycerone phosphate + FADH2 (R00848, EC 1.1.5.3). Catalysed by glycerol-3-phosphate dehydrogenase: CQ02_06660.
* sn-Glycerol 3-phosphate => CDP-glycerol. CTP + sn-Glycerol 3-phosphate <=> Diphosphate + CDP-glycerol (R00856, EC 2.7.7.39). Catalysed by glycerol-3-phosphate cytidylyltransferase: CQ02_05655.
* sn-Glycerol 3-phosphate => 1-Acyl-sn-glycerol 3-phosphate. Acyl phosphate + sn-Glycerol 3-phosphate <=> 1-Acyl-sn-glycerol 3-phosphate + Orthophosphate (R12241, EC 2.3.1.275). Catalysed by acyl phosphate:glycerol-3-phosphate acyltransferase: CQ02_06620.
* Phosphatidylethanolamine => Ethanolamine phosphate + 1,2-Diacyl-sn-glycerol. Phosphatidylethanolamine + H2O <=> 1,2-Diacyl-sn-glycerol + Ethanolamine phosphate (R02052, EC 3.1.4.3). Catalysed by phospholipase C: CQ02_01100.
* Ethanolamine <=> Acetaldehyde. Ethanolamine <=> Acetaldehyde + Ammonia (R00749, EC 4.3.1.7). Catalysed by ethanolamine ammonia-lyase large subunit: CQ02_06040; ethanolamine ammonia-lyase small subunit: CQ02_06045; ethanolamine utilization protein EutA: CQ02_06035.
* sn-Glycero-3-phosphoethanolamine => Ethanolamine + sn-Glycerol 3-phosphate. sn-Glycero-3-phosphoethanolamine + H2O <=> Ethanolamine + sn-Glycerol 3-phosphate (R01470, EC 3.1.4.46). Catalysed by glycerophosphoryl diester phosphodiesterase: CQ02_03310, CQ02_06655.
* CDP-diacylglycerol => Phosphatidylglycerophosphate. CDP-diacylglycerol + sn-Glycerol 3-phosphate <=> CMP + Phosphatidylglycerophosphate (R01801, EC 2.7.8.5). Catalysed by CDP-diacylglycerol---glycerol-3-phosphate 3-phosphatidyltransferase: CQ02_07175.
* Phosphatidylglycerophosphate => Phosphatidylglycerol. Phosphatidylglycerophosphate + H2O <=> Phosphatidylglycerol + Orthophosphate (R02029, EC 3.1.3.27). Catalysed by phosphatidylglycerophosphatase: CQ02_07655.
* Phosphatidylglycerol => 1,2-Diacyl-sn-glycerol + 1,2-Diacyl-sn-glycerol. Phosphatidylglycerol + H2O <=> 1,2-Diacyl-sn-glycerol + sn-Glycerol 3-phosphate (R02027, EC 3.1.4.3). Catalysed by phospholipase C: CQ02_01100.
* Phosphatidylglycerol => Cardiolipin. 2 Phosphatidylglycerol <=> Cardiolipin + Glycerol (R07390, EC 2.7.8.-). Catalysed by cardiolipin synthase A/B: CQ02_00040, CQ02_12705.
